# Carbon metabolism - Francisella philomiragia O#319-067
KEGG pathway fpx01200
Organism: Francisella philomiragia O#319-067 (Prokaryotes > Bacteria > other Gammaproteobacteria > Francisella)
Derived from the reference map by orthology, which does not show that the pathway is active here.
Class: Pathway map

Citrate cycle (TCA cycle, Krebs cycle) (module M00009, complete in this genome)
Step 1: Acetyl-CoA + Oxaloacetate <=> Citrate. Citrate + CoA <=> Acetyl-CoA + H2O + Oxaloacetate (R00351, EC 2.3.3.1). Catalysed by citrate synthase: gltA (KU46_358).
Step 2: Citrate => Isocitrate. Citrate <=> cis-Aconitate + H2O (R01325, EC 4.2.1.3). Catalysed by aconitate hydratase A / 2-methylisocitrate dehydratase: acnA (KU46_328). Then: Isocitrate <=> cis-Aconitate + H2O (R01900, EC 4.2.1.3). Catalysed by aconitate hydratase A / 2-methylisocitrate dehydratase: acnA. Alternatively: Citrate <=> Isocitrate (R01324, EC 4.2.1.3). Catalysed by aconitate hydratase A / 2-methylisocitrate dehydratase: acnA.
Step 3: Isocitrate => 2-Oxoglutarate. Isocitrate + NADP+ <=> Oxalosuccinate + NADPH + H+ (R01899, EC 1.1.1.42). Catalysed by isocitrate dehydrogenase: KU46_71. Then: Oxalosuccinate <=> 2-Oxoglutarate + CO2 (R00268, EC 1.1.1.42). Catalysed by isocitrate dehydrogenase: KU46_71. Alternatively: Isocitrate + NADP+ <=> 2-Oxoglutarate + CO2 + NADPH + H+ (R00267, EC 1.1.1.42). Catalysed by isocitrate dehydrogenase: KU46_71.
Step 4: 2-Oxoglutarate + Enzyme N6-(lipoyl)lysine => [Dihydrolipoyllysine-residue succinyltransferase] S-succinyldihydrolipoyllysine. 2-Oxoglutarate + Thiamin diphosphate <=> 3-Carboxy-1-hydroxypropyl-ThPP + CO2 (R00621, EC 1.2.4.2). Catalysed by 2-oxoglutarate dehydrogenase E1 component: sucA (KU46_353). Then: 3-Carboxy-1-hydroxypropyl-ThPP + Enzyme N6-(lipoyl)lysine <=> [Dihydrolipoyllysine-residue succinyltransferase] S-succinyldihydrolipoyllysine + Thiamin diphosphate (R03316, EC 1.2.4.2). Catalysed by 2-oxoglutarate dehydrogenase E1 component: sucA. Alternatively: 2-Oxoglutarate + Enzyme N6-(lipoyl)lysine <=> [Dihydrolipoyllysine-residue succinyltransferase] S-succinyldihydrolipoyllysine + CO2 (R01700, EC 1.2.4.2). Catalysed by 2-oxoglutarate dehydrogenase E1 component: sucA.
Step 5: [Dihydrolipoyllysine-residue succinyltransferase] S-succinyldihydrolipoyllysine => Succinyl-CoA + Enzyme N6-(dihydrolipoyl)lysine. Succinyl-CoA + Enzyme N6-(dihydrolipoyl)lysine <=> CoA + [Dihydrolipoyllysine-residue succinyltransferase] S-succinyldihydrolipoyllysine (R02570, EC 2.3.1.61). Catalysed by 2-oxoglutarate dehydrogenase E2 component (dihydrolipoamide succinyltransferase): sucB (KU46_352).
Step 6: Enzyme N6-(dihydrolipoyl)lysine => Enzyme N6-(lipoyl)lysine. Enzyme N6-(dihydrolipoyl)lysine + NAD+ <=> Enzyme N6-(lipoyl)lysine + NADH + H+ (R07618, EC 1.8.1.4). Catalysed by dihydrolipoyl dehydrogenase: lpdA (KU46_126).
Step 7: Succinyl-CoA <=> Succinate. ATP + Succinate + CoA <=> ADP + Orthophosphate + Succinyl-CoA (R00405, EC 6.2.1.5). Catalysed by succinyl-CoA synthetase alpha subunit: sucD (KU46_1130); succinyl-CoA synthetase beta subunit: sucC (KU46_1131).
Step 8: Succinate <=> Fumarate. Quinone + Succinate <=> Hydroquinone + Fumarate (R02164, EC 1.3.5.1). Catalysed by succinate dehydrogenase flavoprotein subunit: sdhA (KU46_355); succinate dehydrogenase iron-sulfur subunit: KU46_354; succinate dehydrogenase cytochrome b subunit: sdhC (KU46_357); succinate dehydrogenase membrane anchor subunit: sdhD (KU46_356).
Step 9: Fumarate <=> (S)-Malate. (S)-Malate <=> Fumarate + H2O (R01082, EC 4.2.1.2). Catalysed by fumarate hydratase, class I: KU46_870; fumarate hydratase, class II: fumC (KU46_748).
Step 10: (S)-Malate <=> Oxaloacetate. (S)-Malate + NAD+ <=> Oxaloacetate + NADH + H+ (R00342, EC 1.1.1.37). Catalysed by malate dehydrogenase: mdh (KU46_1680).

Glycolysis, core module involving three-carbon compounds (module M00002, complete in this genome)
Step 1: Glycerone phosphate <=> D-Glyceraldehyde 3-phosphate. D-Glyceraldehyde 3-phosphate <=> Glycerone phosphate (R01015, EC 5.3.1.1). Catalysed by triosephosphate isomerase (TIM): tpiA (KU46_349).
Step 2: D-Glyceraldehyde 3-phosphate <=> 3-Phospho-D-glyceroyl phosphate. D-Glyceraldehyde 3-phosphate + Orthophosphate + NAD+ <=> 3-Phospho-D-glyceroyl phosphate + NADH + H+ (R01061, EC 1.2.1.12). Catalysed by glyceraldehyde 3-phosphate dehydrogenase (phosphorylating): gap (KU46_1961).
Step 3: 3-Phospho-D-glyceroyl phosphate <=> 3-Phospho-D-glycerate. ATP + 3-Phospho-D-glycerate <=> ADP + 3-Phospho-D-glyceroyl phosphate (R01512, EC 2.7.2.3). Catalysed by phosphoglycerate kinase: KU46_1960.
Step 4: 3-Phospho-D-glycerate <=> 2-Phospho-D-glycerate. 2-Phospho-D-glycerate <=> 3-Phospho-D-glycerate (R01518, EC 5.4.2.12). Catalysed by 2,3-bisphosphoglycerate-independent phosphoglycerate mutase: gpmI (KU46_1206).
Step 5: 2-Phospho-D-glycerate <=> Phosphoenolpyruvate. 2-Phospho-D-glycerate <=> Phosphoenolpyruvate + H2O (R00658, EC 4.2.1.11). Catalysed by enolase 1/2/3: eno (KU46_1157), eno (KU46_1387).
Step 6: Phosphoenolpyruvate => Pyruvate. ATP + Pyruvate <=> ADP + Phosphoenolpyruvate (R00200, EC 2.7.1.40). Catalysed by pyruvate kinase: pyk (KU46_1959).

Pentose phosphate pathway, non-oxidative phase, fructose-6P => ribose-5P (module M00007, complete in this genome)
Step 1: D-Fructose 6-phosphate + D-Glyceraldehyde 3-phosphate <=> D-Erythrose 4-phosphate + D-Xylulose 5-phosphate (R01067, EC 2.2.1.1). Catalysed by transketolase: tkt (KU46_1962).
Step 2: D-Erythrose 4-phosphate + D-Fructose 6-phosphate <=> Sedoheptulose 7-phosphate + D-Glyceraldehyde 3-phosphate. Sedoheptulose 7-phosphate + D-Glyceraldehyde 3-phosphate <=> D-Erythrose 4-phosphate + D-Fructose 6-phosphate (R08575, EC 2.2.1.2). Catalysed by transaldolase: tal (KU46_1619).
Step 3: Sedoheptulose 7-phosphate + D-Glyceraldehyde 3-phosphate <=> D-Ribose 5-phosphate + D-Xylulose 5-phosphate (R01641, EC 2.2.1.1). Catalysed by transketolase: tkt.
Step 4: D-Xylulose 5-phosphate <=> D-Ribulose 5-phosphate. D-Ribulose 5-phosphate <=> D-Xylulose 5-phosphate (R01529, EC 5.1.3.1). Catalysed by ribulose-phosphate 3-epimerase: rpe (KU46_1841).
Step 5: D-Ribulose 5-phosphate <=> D-Ribose 5-phosphate. D-Ribose 5-phosphate <=> D-Ribulose 5-phosphate (R01056, EC 5.3.1.6). Catalysed by ribose 5-phosphate isomerase A: rpiA (KU46_1278).

Glycine cleavage system (module M00621, complete in this genome)
Step 1: Glycine + Lipoylprotein <=> [Protein]-S8-aminomethyldihydrolipoyllysine + CO2 (R03425, EC 1.4.4.2). Catalysed by glycine cleavage system P protein (glycine dehydrogenase) subunit 1: KU46_1038; glycine cleavage system P protein (glycine dehydrogenase) subunit 2: KU46_1039.
Step 2: [Protein]-S8-aminomethyldihydrolipoyllysine + Tetrahydrofolate <=> Dihydrolipoylprotein + 5,10-Methylenetetrahydrofolate + Ammonia (R04125, EC 2.1.2.10). Catalysed by glycine cleavage system T protein (aminomethyltransferase): gcvT (KU46_1036).
Step 3: Dihydrolipoylprotein => Lipoylprotein. Dihydrolipoylprotein + NAD+ <=> Lipoylprotein + NADH + H+ (R03815, EC 1.8.1.4). Catalysed by dihydrolipoyl dehydrogenase: lpdA.
Step 4: From the substrate of step 2: Glycine + Tetrahydrofolate => Ammonia + 5,10-Methylenetetrahydrofolate. Glycine + Tetrahydrofolate + NAD+ <=> 5,10-Methylenetetrahydrofolate + Ammonia + CO2 + NADH + H+ (R01221, EC 1.4.1.27). Catalysed by glycine cleavage system P protein (glycine dehydrogenase) subunit 1: KU46_1038; glycine cleavage system P protein (glycine dehydrogenase) subunit 2: KU46_1039; dihydrolipoyl dehydrogenase: lpdA; glycine cleavage system T protein (aminomethyltransferase): gcvT; glycine cleavage system H protein: gcvH (KU46_1037), gcvH (KU46_1267).

Serine biosynthesis, glycerate-3P => serine (module M00020, complete in this genome)
Step 1: 3-Phospho-D-glycerate => 3-Phosphonooxypyruvate. 3-Phospho-D-glycerate + NAD+ <=> 3-Phosphonooxypyruvate + NADH + H+ (R01513, EC 1.1.1.95). Catalysed by D-3-phosphoglycerate dehydrogenase / 2-oxoglutarate reductase: KU46_1877.
Step 2: 3-Phosphonooxypyruvate => O-Phospho-L-serine. O-Phospho-L-serine + 2-Oxoglutarate <=> 3-Phosphonooxypyruvate + L-Glutamate (R04173, EC 2.6.1.52). Catalysed by phosphoserine aminotransferase: KU46_1449.
Step 3: O-Phospho-L-serine => L-Serine. O-Phospho-L-serine + H2O <=> L-Serine + Orthophosphate (R00582, EC 3.1.3.3). Catalysed by phosphoserine phosphatase: KU46_1245.

Cysteine biosynthesis, serine => cysteine (module M00021, complete in this genome)
Step 1: L-Serine => O-Acetyl-L-serine. L-Serine + Acetyl-CoA <=> O-Acetyl-L-serine + CoA (R00586, EC 2.3.1.30). Catalysed by serine O-acetyltransferase: KU46_752.
Step 2: O-Acetyl-L-serine + Hydrogen sulfide => L-Cysteine. O-Acetyl-L-serine + Hydrogen sulfide <=> L-Cysteine + Acetate (R00897, EC 2.5.1.47). Catalysed by cysteine synthase: cysK (KU46_754).

Phosphate acetyltransferase-acetate kinase pathway, acetyl-CoA => acetate (module M00579, complete in this genome)
Step 1: Acetyl-CoA <=> Acetyl phosphate. Acetyl-CoA + Orthophosphate <=> CoA + Acetyl phosphate (R00230, EC 2.3.1.8). Catalysed by phosphate acetyltransferase: pta (KU46_647).
Step 2: Acetyl phosphate <=> Acetate. ATP + Acetate <=> ADP + Acetyl phosphate (R00315, EC 2.7.2.1). Catalysed by acetate kinase: ackA (KU46_646).

Reductive pentose phosphate cycle (Calvin cycle) (module M00165, partly present)
Step 1: CO2 + D-Ribulose 1,5-bisphosphate => 3-Phospho-D-glycerate. Reaction R00024. No gene is listed for this step.
Step 2: 3-Phospho-D-glycerate <=> 3-Phospho-D-glyceroyl phosphate. Reaction R01512 (KU46_1960), as in step 3 of module M00002.
Step 3: 3-Phospho-D-glyceroyl phosphate <=> D-Glyceraldehyde 3-phosphate. Reaction R01061 (gap), as in step 2 of module M00002.
Step 4: D-Glyceraldehyde 3-phosphate <=> Glycerone phosphate. Reaction R01015 (tpiA), as in step 1 of module M00002.
Step 5: D-Glyceraldehyde 3-phosphate + Glycerone phosphate <=> D-Fructose 1,6-bisphosphate. D-Fructose 1,6-bisphosphate <=> Glycerone phosphate + D-Glyceraldehyde 3-phosphate (R01068, EC 4.1.2.13). Catalysed by fructose-bisphosphate aldolase, class II: fba (KU46_1958).
Step 6: D-Fructose 1,6-bisphosphate => D-Fructose 6-phosphate. D-Fructose 1,6-bisphosphate + H2O <=> D-Fructose 6-phosphate + Orthophosphate (R00762, EC 3.1.3.11). Catalysed by fructose-1,6-bisphosphatase II: glpX (KU46_830).
Step 7: D-Fructose 6-phosphate + D-Glyceraldehyde 3-phosphate <=> D-Erythrose 4-phosphate + D-Xylulose 5-phosphate. Reaction R01067 (tkt), as in step 1 of module M00007.
Step 8: D-Erythrose 4-phosphate + Glycerone phosphate => Sedoheptulose 1,7-bisphosphate. Sedoheptulose 1,7-bisphosphate <=> Glycerone phosphate + D-Erythrose 4-phosphate (R01829, EC 4.1.2.13). Catalysed by fructose-bisphosphate aldolase, class II: fba.
Step 9: From the product of step 7: D-Erythrose 4-phosphate + D-Fructose 6-phosphate <=> Sedoheptulose 7-phosphate + D-Glyceraldehyde 3-phosphate. Reaction R08575 (tal), as in step 2 of module M00007.
Step 10: From the product of step 8: Sedoheptulose 1,7-bisphosphate => Sedoheptulose 7-phosphate. Reaction R01845. No gene is listed for this step.
Step 11: Sedoheptulose 7-phosphate + D-Glyceraldehyde 3-phosphate <=> D-Ribose 5-phosphate + D-Xylulose 5-phosphate. Reaction R01641 (tkt), as in step 3 of module M00007.
Step 12: D-Ribose 5-phosphate <=> D-Ribulose 5-phosphate. Reaction R01056 (rpiA), as in step 5 of module M00007.
Step 13: From the product of step 11: D-Xylulose 5-phosphate <=> D-Ribulose 5-phosphate. Reaction R01529 (rpe), as in step 4 of module M00007.
Step 14: D-Ribulose 5-phosphate => D-Ribulose 1,5-bisphosphate. Reaction R01523. No gene is listed for this step.

Glycolysis (Embden-Meyerhof pathway), glucose => pyruvate (module M00001, partly present)
Step 1: alpha-D-Glucose => alpha-D-Glucose 6-phosphate. ATP + alpha-D-Glucose <=> ADP + alpha-D-Glucose 6-phosphate (R01786, EC 2.7.1.2). Catalysed by glucokinase: glk (KU46_982); glucokinase: KU46_1153, KU46_1154, KU46_1491.
Step 2: alpha-D-Glucose 6-phosphate <=> D-Fructose 6-phosphate (R13199, EC 5.3.1.9). Catalysed by glucose-6-phosphate isomerase: pgi (KU46_1222).
Step 3: D-Fructose 6-phosphate => D-Fructose 1,6-bisphosphate. Reaction R00756 or R05805. No gene is listed for this step.
Step 4: D-Fructose 1,6-bisphosphate <=> Glycerone phosphate + D-Glyceraldehyde 3-phosphate. Reaction R01068 (fba), as in step 5 of module M00165.
Step 5: Glycerone phosphate <=> D-Glyceraldehyde 3-phosphate. Reaction R01015 (tpiA), as in step 1 of module M00002.
Step 6: D-Glyceraldehyde 3-phosphate <=> 3-Phospho-D-glyceroyl phosphate. Reaction R01061 (gap), as in step 2 of module M00002.
Step 7: 3-Phospho-D-glyceroyl phosphate <=> 3-Phospho-D-glycerate. Reaction R01512 (KU46_1960), as in step 3 of module M00002.
Step 8: 3-Phospho-D-glycerate <=> 2-Phospho-D-glycerate. Reaction R01518 (gpmI), as in step 4 of module M00002.
Step 9: 2-Phospho-D-glycerate <=> Phosphoenolpyruvate. Reaction R00658 (eno), as in step 5 of module M00002.
Step 10: Phosphoenolpyruvate => Pyruvate. Reaction R00200 (pyk), as in step 6 of module M00002.

C4-dicarboxylic acid cycle, phosphoenolpyruvate carboxykinase type (module M00170, partly present)
Step 1: Phosphoenolpyruvate => Oxaloacetate. Orthophosphate + Oxaloacetate <=> H2O + Phosphoenolpyruvate + CO2 (R00345, EC 4.1.1.31). Catalysed by phosphoenolpyruvate carboxylase: KU46_739.
Step 2: Oxaloacetate <=> L-Aspartate. Reaction R00355. No gene is listed for this step.
Step 3: L-Aspartate <=> Oxaloacetate. Reaction R00355. No gene is listed for this step.
Step 4: Oxaloacetate => Phosphoenolpyruvate. ATP + Oxaloacetate <=> ADP + Phosphoenolpyruvate + CO2 (R00341, EC 4.1.1.49). Catalysed by phosphoenolpyruvate carboxykinase (ATP): KU46_1080.

Further reactions
  Acetyl-CoA => Malonyl-CoA. ATP + Acetyl-CoA + HCO3- <=> ADP + Orthophosphate + Malonyl-CoA (R00742, EC 6.4.1.2). Catalysed by acetyl-CoA carboxylase, biotin carboxylase subunit: accC (KU46_1104); acetyl-CoA carboxylase carboxyl transferase subunit alpha: accA (KU46_181); acetyl-CoA carboxylase carboxyl transferase subunit beta: accD (KU46_807); acetyl-CoA carboxylase biotin carboxyl carrier protein: accB (KU46_1103).
  (S)-3-Hydroxybutanoyl-CoA <=> Acetoacetyl-CoA. (S)-3-Hydroxybutanoyl-CoA + NAD+ <=> Acetoacetyl-CoA + NADH + H+ (R01975, EC 1.1.1.35). Catalysed by 3-hydroxyacyl-CoA dehydrogenase: KU46_75.
  Pyruvate => Phosphoenolpyruvate. ATP + Pyruvate + Orthophosphate <=> AMP + Phosphoenolpyruvate + Diphosphate (R00206, EC 2.7.9.1). Catalysed by pyruvate, orthophosphate dikinase: ppdK (KU46_578).
  Hydrogen peroxide => Oxygen. 2 Hydrogen peroxide <=> Oxygen + 2 H2O (R00009, EC 1.11.1.6). Catalysed by catalase: KU46_1656.
  Glycine => L-Serine. 5,10-Methylenetetrahydrofolate + Glycine + H2O <=> Tetrahydrofolate + L-Serine (R00945, EC 2.1.2.1). Catalysed by glycine hydroxymethyltransferase: KU46_1884.
  (S)-Malate <=> Pyruvate. (S)-Malate + NAD+ <=> Pyruvate + CO2 + NADH + H+ (R00214, EC 1.1.1.38). Catalysed by malate dehydrogenase (oxaloacetate-decarboxylating): KU46_968.
  Acetate => Acetyl-CoA. ATP + Acetate + CoA <=> AMP + Diphosphate + Acetyl-CoA (R00235, EC 6.2.1.1). Catalysed by acetyl-CoA synthetase: acs (KU46_1413).
  10-Formyltetrahydrofolate => 5,10-Methenyltetrahydrofolate. 5,10-Methenyltetrahydrofolate + H2O <=> 10-Formyltetrahydrofolate + H+ (R01655, EC 3.5.4.9). Catalysed by methylenetetrahydrofolate dehydrogenase (NADP+) / methenyltetrahydrofolate cyclohydrolase: folD (KU46_942).
  5,10-Methenyltetrahydrofolate => 5,10-Methylenetetrahydrofolate. 5,10-Methylenetetrahydrofolate + NADP+ <=> 5,10-Methenyltetrahydrofolate + NADPH (R01220, EC 1.5.1.5). Catalysed by methylenetetrahydrofolate dehydrogenase (NADP+) / methenyltetrahydrofolate cyclohydrolase: folD.
  D-Ribose 5-phosphate <=> 5-Phospho-alpha-D-ribose 1-diphosphate. ATP + D-Ribose 5-phosphate <=> AMP + 5-Phospho-alpha-D-ribose 1-diphosphate (R01049, EC 2.7.6.1). Catalysed by ribose-phosphate pyrophosphokinase: prs (KU46_1723).
  (Z)-But-2-ene-1,2,3-tricarboxylate <=> (2S,3R)-3-Hydroxybutane-1,2,3-tricarboxylate. (2S,3R)-3-Hydroxybutane-1,2,3-tricarboxylate <=> (Z)-But-2-ene-1,2,3-tricarboxylate + H2O (R04425, EC 4.2.1.99). Catalysed by aconitate hydratase A / 2-methylisocitrate dehydratase: acnA.
  Pyruvate => Acetyl-CoA. Pyruvate + CoA + NAD+ <=> Acetyl-CoA + CO2 + NADH + H+ (R00209, EC 1.2.1.104). Catalysed by pyruvate dehydrogenase E1 component: aceE (KU46_128); dihydrolipoyl dehydrogenase: lpdA; pyruvate dehydrogenase E2 component (dihydrolipoyllysine-residue acetyltransferase): aceF (KU46_127).
  2-Oxoglutarate => Succinyl-CoA. 2-Oxoglutarate + CoA + NAD+ <=> Succinyl-CoA + CO2 + NADH + H+ (R08549, EC 1.2.1.105). Catalysed by 2-oxoglutarate dehydrogenase E1 component: sucA; dihydrolipoyl dehydrogenase: lpdA; 2-oxoglutarate dehydrogenase E2 component (dihydrolipoamide succinyltransferase): sucB.
  alpha-D-Glucose 6-phosphate <=> beta-D-Fructose 6-phosphate (R02740, EC 5.3.1.9). Catalysed by glucose-6-phosphate isomerase: pgi.
  L-Serine => Ammonia + Pyruvate. L-Serine <=> Pyruvate + Ammonia (R00220, EC 4.3.1.17). Catalysed by L-serine dehydratase: KU46_1254.
  Formaldehyde => Formate. S-(Hydroxymethyl)glutathione + NAD+ <=> S-Formylglutathione + NADH + H+ (R06983, EC 1.1.1.284). Catalysed by S-(hydroxymethyl)glutathione dehydrogenase / alcohol dehydrogenase: KU46_935.

Modules complete in this genome
  Serine biosynthesis, glycerate-3P => serine (M00020)
  Cysteine biosynthesis, serine => cysteine (M00021)
  Citrate cycle, first carbon oxidation, oxaloacetate => 2-oxoglutarate (M00010)
  Citrate cycle, second carbon oxidation, 2-oxoglutarate => oxaloacetate (M00011)
  Glycolysis, core module involving three-carbon compounds (M00002)
  PRPP biosynthesis, ribose-5P => PRPP (M00005)
  Pentose phosphate pathway, non-oxidative phase, fructose-6P => ribose-5P (M00007)
  Citrate cycle (TCA cycle, Krebs cycle) (M00009)
  Glycine cleavage system (M00621)
  Phosphate acetyltransferase-acetate kinase pathway, acetyl-CoA => acetate (M00579)
  CAM (Crassulacean acid metabolism), dark (M00168)
  Pyruvate oxidation, pyruvate => acetyl-CoA (M00307)
